One subsystem of Path2Models BMID000000142443, a genome-scale metabolic model of Francisella tularensis subsp. tularensis (strain NE061598): 3 reactions and 2 genes.
The model assigns no subsystems; reactions are grouped by the KEGG pathway of their KEGG reaction, so a group may be only a fragment of its pathway. Arrows are two-way because the pipeline did not curate directions.

reaction | equation | compartment | EC | gene rule | PMID
Glutathione: 15-HPETE oxidoreductase | 15(S)-HPETE(1-) + 2 glutathione <-> glutathione disulfide(2-) + H2O + 15(S)-HETE(1-) | intracellular | 1.11.1.9 | NE061598_04185 | -
Glutathione: 5-HPETE oxidoreductase | 2 glutathione + 5(S)-HPTE <-> glutathione disulfide(2-) + H2O + 5-hydroxy-6E,8Z,11Z,14Z-icosatetraenoate | intracellular | 1.11.1.9 | NE061598_04185 | -
(5-Glutamyl)-peptide:amino-acid 5-glutamyltransferase | H(+) + an L-amino acid + leukotriene C4 <-> 5-L-glutamyl amino acid + leukotriene D4 | intracellular | 2.3.2.2 | NE061598_06840 | -

Subsystem: Arachidonic acid metabolism